Beta-alanine metabolism in Saccharomyces cerevisiae S288C
Subsystem of The Consensus Genome-Scale Metabolic Model of Yeast (hongzhonglu/digital_cell_course), a genome-scale metabolic model of Saccharomyces cerevisiae S288C. It holds 4 reactions and 3 genes.

1. aldehyde dehydrogenase (3-aminopropanal, NAD), EC 1.2.1.3
   3-aminopropanal + H2O + NAD -> beta-alanine + 2 H+ + NADH  (cytoplasm)
   Genes: HFD1 [YMR110C] or ALD3 [YMR169C] or ALD2 [YMR170C]
   Evidence: PMID 12586697

2. beta-alanine:2-oxoglutarate aminotransferase, EC 2.6.1.19, 2.6.1.55
   2-oxoglutarate + beta-alanine <-> L-glutamate + 3-oxopropanoate  (cytoplasm)
   Note: metabolites observed in metabolomics data (PR #156)

3. 3-Oxopropanoate:NAD+ oxidoreductase (decarboxylating, CoA-acetylating), EC 1.2.1.-, 1.2.1.18, 1.2.1.27
   CoA + NAD + 3-oxopropanoate -> acetyl-CoA + CO2 + NADH  (cytoplasm)
   Note: metabolites observed in metabolomics data (PR #156)

4. 3-Oxopropanoate:NADP+ oxidoreductase (decarboxylating, CoA-acetylating), EC 1.2.1.-, 1.2.1.18
   CoA + NADP(+) + 3-oxopropanoate -> acetyl-CoA + CO2 + NADPH  (cytoplasm)
   Note: metabolites observed in metabolomics data (PR #156)

Genes: HFD1, ALD3, ALD2